Phenylpropanoid biosynthesis in Bacillus atrophaeus ATCC 9372 2
Subsystem of AGORA2 Bacillus atrophaeus ATCC 9372 2, a genome-scale metabolic model of Bacillus atrophaeus ATCC 9372 2, version 2.01. It holds 4 reactions and 2 genes.

1. Coniferyl aldehyde:NADP oxidoreductase
   Coniferaldehyde + H2O + NADP+ <=> Ferulate + 2 H+ + NADPH  (cytosol)
   Genes: WP_003325217.1 or BATR722_RS14895

2. Coniferyl aldehyde:NAD oxidoreductase
   Coniferaldehyde + H2O + NAD+ <=> Ferulate + 2 H+ + NADH  (cytosol)
   Genes: WP_003325217.1 or BATR722_RS14895

3. sinapoyl aldehyde:NADP oxidoreductase
   H2O + NADP+ + Sinapaldehyde <=> 2 H+ + NADPH + Sinapate  (cytosol)
   Genes: WP_003325217.1 or BATR722_RS14895

4. sinapoyl aldehyde:NAD oxidoreductase
   H2O + NAD+ + Sinapaldehyde <=> 2 H+ + NADH + Sinapate  (cytosol)
   Genes: WP_003325217.1 or BATR722_RS14895